Fatty acid degradation in Chlorobium chlorochromatii (strain CaD3)
Subsystem of Path2Models BMID000000141417, a genome-scale metabolic model of Chlorobium chlorochromatii (strain CaD3). It holds 3 reactions and 8 genes.
The model assigns no subsystems; reactions are grouped by the KEGG pathway of their KEGG reaction, so a group may be only a fragment of its pathway. Arrows are two-way because the pipeline did not curate directions.

- diphosphate(3-) + AMP + palmitoyl-CoA ⇌ palmitate + CoA + ATP in the intracellular. Palmitate:CoA ligase (AMP-forming) (EC 6.2.1.12, 6.2.1.3), encoded by Cag_1135.
- H(+) + NADH(2-) + aldehyde ⇌ NAD(+) + a primary alcohol in the intracellular. primary_alcohol:NAD+ oxidoreductase (EC 1.1.1.1, 1.1.1.71), encoded by Cag_0888 or Cag_1128 or Cag_1710 or MetaCyc_GHBW_898_MONOMER or MetaCyc_GHBW_1137_MONOMER or MetaCyc_GHBW_1725_MONOMER.
- H(+) + 2 a reduced rubredoxin + NAD(+) ⇌ NADH(2-) + 2 an oxidized rubredoxin in the intracellular. rubredoxin:NAD+ oxidoreductase (EC 1.18.1.1, 1.18.1.3, 1.18.1.4), encoded by Cag_1567.

Genes: Cag_0888, Cag_1128, Cag_1710, MetaCyc_GHBW_898_MONOMER, MetaCyc_GHBW_1137_MONOMER, MetaCyc_GHBW_1725_MONOMER, Cag_1135, Cag_1567